Cardiolipin Biosynthesis CL(20:5(5Z,8Z,11Z,14Z,17Z)/20:4(5Z,8Z,11Z,14Z)/20:4(5Z,8Z,11Z,14Z)/22:5(4Z,7Z,10Z,13Z,16Z)) (SMP0250777)

Organism: Homo sapiens
Category: Metabolite Pathway / Metabolic

Summary:
Cardiolipin (CL) is an important component of the inner mitochondrial membrane where it constitutes about 20% of the total lipid composition. It is essential for the optimal function of numerous enzymes that are involved in mitochondrial energy metabolism (Wikipedia). Cardiolipin biosynthesis occurs mainly in the mitochondria, but there also exists an alternative synthesis route for CDP-diacylglycerol that takes place in the endoplasmic reticulum. This second route may supplement this pathway. All membrane-localized enzymes are coloured dark green in the image. First, dihydroxyacetone phosphate (or glycerone phosphate) from glycolysis is used by the cytosolic enzyme glycerol-3-phosphate dehydrogenase [NAD(+)] to synthesize sn-glycerol 3-phosphate. Second, the mitochondrial outer membrane enzyme glycerol-3-phosphate acyltransferase esterifies an acyl-group to the sn-1 position of sn-glycerol 3-phosphate to form 1-acyl-sn-glycerol 3-phosphate (lysophosphatidic acid or LPA). Third, the enzyme 1-acyl-sn-glycerol-3-phosphate acyltransferase converts LPA into phosphatidic acid (PA or 1,2-diacyl-sn-glycerol 3-phosphate) by esterifying an acyl-group to the sn-2 position of the glycerol backbone. PA is then transferred to the inner mitochondrial membrane to continue cardiolipin synthesis. Fourth, magnesium-dependent phosphatidate cytidylyltransferase catalyzes the conversion of PA into CDP-diacylglycerol. Fifth, CDP-diacylglycerol--glycerol-3-phosphate 3-phosphatidyltransferase synthesizes phosphatidylglycerophosphate (PGP). Sixth, phosphatidylglycerophosphatase and protein-tyrosine phosphatase dephosphorylates PGP to form phosphatidylglycerol (PG). Last, cardiolipin synthase catalyzes the synthesis of cardiolipin by transferring a phosphatidyl group from a second CDP-diacylglycerol to PG. It requires a divalent metal cation cofactor.

Reactions among these elements:
1. Dihydroxyacetone phosphate + NADH => Glycerol 3-phosphate + NAD; catalysed by Glycerol-3-phosphate dehydrogenase [NAD(+)], cytoplasmic (GPD1)
2. Eicosapentaenoyl-CoA + Glycerol 3-phosphate => Coenzyme A + LysoPA(20:5(5Z,8Z,11Z,14Z,17Z)/0:0); catalysed by Glycerol-3-phosphate acyltransferase (GPAM)

Proteins:
Glycerol-3-phosphate dehydrogenase [NAD(+)], cytoplasmic (GPD1, P21695); 1-Acyl-sn-glycerol-3-phosphate acyltransferase epsilon (AGPAT5, Q9NUQ2); Phosphatidate cytidylyltransferase 2 (CDS2, O95674); CDP-diacylglycerol--glycerol-3-phosphate 3-phosphatidyltransferase, mitochondrial (PGS1, Q32NB8); Phosphatidylglycerophosphatase and protein-tyrosine phosphatase 1 (PTPMT1, Q8WUK0); Cardiolipin synthase (CRLS1, Q9UJA2); Glycerol-3-phosphate acyltransferase

Genes in the diagram:
GPAM

Metabolites:
Arachidonyl-CoA; CDP-DG(20:4(5Z,8Z,11Z,14Z)/22:5(4Z,7Z,10Z,13Z,16Z)); Coenzyme A; Cytidine monophosphate; Cytidine triphosphate; Dihydroxyacetone phosphate; Eicosapentaenoyl-CoA; Glycerol 3-phosphate; Hydrogen Ion; LysoPA(20:5(5Z,8Z,11Z,14Z,17Z)/0:0); NAD; NADH; PA(20:5(5Z,8Z,11Z,14Z,17Z)/20:4(5Z,8Z,11Z,14Z)); PG(16:0/16:0); Phosphate; Pyrophosphate; Water

References:
PMID 16678169, PMID 21173190, PMID 22409430, PMID 18238778, PMID 24549054, PMID 7772607, PMID 14702039, PMID 17974005